2-Oxocarboxylic acid metabolism - Leptospira santarosai
KEGG pathway lst01210
Organism: Leptospira santarosai (Prokaryotes > Bacteria > Spirochaetota > Leptospira)
Genes are placed on KEGG's reference pathway by orthology. The organism may not use every step.
Class: Pathway map

2-Oxocarboxylic acids, also called 2-oxo acids and alpha-keto acids, are the most elementary set of metabolites that includes pyruvate (2-oxopropanoate), 2-oxobutanoate, oxaloacetate (2-oxosuccinate) and 2-oxoglutarate. This diagram illustrates the architecture of chain extension and modification reaction modules for 2-oxocarboxylic acids. The chain extension module RM001 is a tricarboxylic pathway where acetyl-CoA derived carbon is used to extend the chain length by one. The chain modification modules RM002 (including RM032) and RM033, together with a reductive amination step (RC00006 or RC00036), generate basic and branched-chain amino acids, respectively. The modification module RM030 is used in the biosynthesis of glucosinolates, a class of plant secondary metabolites, for conversion to oxime followed by addition of thio-glucose moiety. Furthermore, the chain extension from 2-oxoadipate to 2-oxosuberate is followed by coenzyme B biosynthesis in methonogenic archaea.

Valine/isoleucine biosynthesis, pyruvate => valine / 2-oxobutanoate => isoleucine (module M00019, complete in this genome)
1) Pyruvate => (S)-2-Acetolactate. (S)-2-Acetolactate + CO2 <=> 2 Pyruvate (R00226, EC 2.2.1.6). Catalysed by acetolactate synthase I/II/III large subunit: LSS_11695; acetolactate synthase I/III small subunit: LSS_11700.
2) (S)-2-Acetolactate <=> 3-Hydroxy-3-methyl-2-oxobutanoic acid (R05071, EC 1.1.1.86). Catalysed by ketol-acid reductoisomerase: LSS_04396.
3) 3-Hydroxy-3-methyl-2-oxobutanoic acid => (R)-2,3-Dihydroxy-3-methylbutanoate. (R)-2,3-Dihydroxy-3-methylbutanoate + NADP+ <=> 3-Hydroxy-3-methyl-2-oxobutanoic acid + NADPH + H+ (R04440, EC 1.1.1.86). Catalysed by ketol-acid reductoisomerase: LSS_04396.
Alternative to steps 2-3: (S)-2-Acetolactate => (R)-2,3-Dihydroxy-3-methylbutanoate. (R)-2,3-Dihydroxy-3-methylbutanoate + NADP+ <=> (S)-2-Acetolactate + NADPH + H+ (R04439, EC 1.1.1.86). Catalysed by ketol-acid reductoisomerase: LSS_04396.
4) (R)-2,3-Dihydroxy-3-methylbutanoate => 3-Methyl-2-oxobutanoic acid. (R)-2,3-Dihydroxy-3-methylbutanoate <=> 3-Methyl-2-oxobutanoic acid + H2O (R04441, EC 4.2.1.9). Catalysed by dihydroxy-acid dehydratase: LSS_01887.
5) 3-Methyl-2-oxobutanoic acid <=> L-Valine. L-Valine + 2-Oxoglutarate <=> 3-Methyl-2-oxobutanoic acid + L-Glutamate (R01214, EC 2.6.1.42). Catalysed by branched-chain amino acid aminotransferase: LSS_15386.
6) New starting compound: 2-Oxobutanoate => (S)-2-Aceto-2-hydroxybutanoate. Pyruvate + 2-Oxobutanoate <=> (S)-2-Aceto-2-hydroxybutanoate + CO2 (R08648, EC 2.2.1.6). Catalysed by acetolactate synthase I/II/III large subunit: LSS_11695; acetolactate synthase I/III small subunit: LSS_11700.
7) (S)-2-Aceto-2-hydroxybutanoate <=> (R)-3-Hydroxy-3-methyl-2-oxopentanoate (R05069, EC 1.1.1.86). Catalysed by ketol-acid reductoisomerase: LSS_04396.
8) (R)-3-Hydroxy-3-methyl-2-oxopentanoate => (R)-2,3-Dihydroxy-3-methylpentanoate. (R)-2,3-Dihydroxy-3-methylpentanoate + NADP+ <=> (R)-3-Hydroxy-3-methyl-2-oxopentanoate + NADPH + H+ (R05068, EC 1.1.1.86). Catalysed by ketol-acid reductoisomerase: LSS_04396.
9) (R)-2,3-Dihydroxy-3-methylpentanoate => (S)-3-Methyl-2-oxopentanoic acid. (R)-2,3-Dihydroxy-3-methylpentanoate <=> (S)-3-Methyl-2-oxopentanoic acid + H2O (R05070, EC 4.2.1.9). Catalysed by dihydroxy-acid dehydratase: LSS_01887.
10) (S)-3-Methyl-2-oxopentanoic acid <=> L-Isoleucine. L-Isoleucine + 2-Oxoglutarate <=> (S)-3-Methyl-2-oxopentanoic acid + L-Glutamate (R02199, EC 2.6.1.42). Catalysed by branched-chain amino acid aminotransferase: LSS_15386.

Citrate cycle, first carbon oxidation, oxaloacetate => 2-oxoglutarate (module M00010, complete in this genome)
1) Oxaloacetate + Acetyl-CoA => Citrate. Citrate + CoA <=> Acetyl-CoA + H2O + Oxaloacetate (R00351, EC 2.3.3.1). Catalysed by citrate synthase: LSS_00385, gltA (LSS_14154).
2) Citrate => Isocitrate. Citrate <=> cis-Aconitate + H2O (R01325, EC 4.2.1.3). Catalysed by aconitate hydratase A / 2-methylisocitrate dehydratase: LSS_08759. Then: Isocitrate <=> cis-Aconitate + H2O (R01900, EC 4.2.1.3). Catalysed by aconitate hydratase A / 2-methylisocitrate dehydratase: LSS_08759. Alternatively: Citrate <=> Isocitrate (R01324, EC 4.2.1.3). Catalysed by aconitate hydratase A / 2-methylisocitrate dehydratase: LSS_08759.
3) Isocitrate => 2-Oxoglutarate. Isocitrate + NADP+ <=> Oxalosuccinate + NADPH + H+ (R01899, EC 1.1.1.42). Catalysed by isocitrate dehydrogenase: LSS_04926, LSS_08009. Then: Oxalosuccinate <=> 2-Oxoglutarate + CO2 (R00268, EC 1.1.1.42). Catalysed by isocitrate dehydrogenase: LSS_04926, LSS_08009. Alternatively: Isocitrate + NADP+ <=> 2-Oxoglutarate + CO2 + NADPH + H+ (R00267, EC 1.1.1.42). Catalysed by isocitrate dehydrogenase: LSS_04926, LSS_08009.

Ornithine biosynthesis, glutamate => ornithine (module M00028, complete in this genome)
1) L-Glutamate => N-Acetyl-L-glutamate. Acetyl-CoA + L-Glutamate <=> CoA + N-Acetyl-L-glutamate (R00259, EC 2.3.1.1). Catalysed by glutamate N-acetyltransferase / amino-acid N-acetyltransferase: LSS_04786.
2) N-Acetyl-L-glutamate => N-Acetyl-L-glutamate 5-phosphate. ATP + N-Acetyl-L-glutamate <=> ADP + N-Acetyl-L-glutamate 5-phosphate (R02649, EC 2.7.2.8). Catalysed by acetylglutamate kinase: LSS_01577, LSS_07609.
3) N-Acetyl-L-glutamate 5-phosphate => N-Acetyl-L-glutamate 5-semialdehyde. N-Acetyl-L-glutamate 5-semialdehyde + Orthophosphate + NADP+ <=> N-Acetyl-L-glutamate 5-phosphate + NADPH + H+ (R03443, EC 1.2.1.38). Catalysed by N-acetyl-gamma-glutamyl-phosphate reductase: LSS_13414.
4) N-Acetyl-L-glutamate 5-semialdehyde => N-Acetylornithine. N-Acetylornithine + 2-Oxoglutarate <=> N-Acetyl-L-glutamate 5-semialdehyde + L-Glutamate (R02283, EC 2.6.1.11). Catalysed by acetylornithine/N-succinyldiaminopimelate aminotransferase: LSS_09544.
5) N-Acetylornithine => L-Ornithine. N-Acetylornithine + L-Glutamate <=> L-Ornithine + N-Acetyl-L-glutamate (R02282, EC 2.3.1.35). Catalysed by glutamate N-acetyltransferase / amino-acid N-acetyltransferase: LSS_04786.

Isoleucine biosynthesis, pyruvate => 2-oxobutanoate (module M00535, complete in this genome)
1) Pyruvate => (R)-2-Methylmalate. Acetyl-CoA + Pyruvate + H2O <=> (R)-2-Methylmalate + CoA (R07399, EC 2.3.3.21). Catalysed by (R)-citramalate synthase: LSS_16681.
2) (R)-2-Methylmalate => 2-Methylmaleate. (R)-2-Methylmalate <=> 2-Methylmaleate + H2O (R03896, EC 4.2.1.35). Catalysed by 3-isopropylmalate/(R)-2-methylmalate dehydratase large subunit: LSS_09274; 3-isopropylmalate/(R)-2-methylmalate dehydratase small subunit: leuD (LSS_09279).
3) 2-Methylmaleate => D-erythro-3-Methylmalate. 2-Methylmaleate + H2O <=> D-erythro-3-Methylmalate (R03898, EC 4.2.1.35). Catalysed by 3-isopropylmalate/(R)-2-methylmalate dehydratase large subunit: LSS_09274; 3-isopropylmalate/(R)-2-methylmalate dehydratase small subunit: leuD.
4) D-erythro-3-Methylmalate => 2-Oxobutanoate. 2-Oxobutanoate + CO2 + NADH + H+ <=> D-erythro-3-Methylmalate + NAD+ (R00994, EC 1.1.1.85). Catalysed by 3-isopropylmalate dehydrogenase: LSS_09539.

Leucine biosynthesis, 2-oxoisovalerate => 2-oxoisocaproate (module M00432, complete in this genome)
1) 3-Methyl-2-oxobutanoic acid + Acetyl-CoA => alpha-Isopropylmalate. alpha-Isopropylmalate + CoA <=> Acetyl-CoA + 3-Methyl-2-oxobutanoic acid + H2O (R01213, EC 2.3.3.13). Catalysed by 2-isopropylmalate synthase: LSS_05468, LSS_13524.
2) alpha-Isopropylmalate => (2R,3S)-3-Isopropylmalate. alpha-Isopropylmalate <=> 2-Isopropylmaleate + H2O (R03968, EC 4.2.1.33). Catalysed by 3-isopropylmalate/(R)-2-methylmalate dehydratase large subunit: LSS_09274; 3-isopropylmalate/(R)-2-methylmalate dehydratase small subunit: leuD. Then: (2R,3S)-3-Isopropylmalate <=> 2-Isopropylmaleate + H2O (R04001, EC 4.2.1.33). Catalysed by 3-isopropylmalate/(R)-2-methylmalate dehydratase large subunit: LSS_09274; 3-isopropylmalate/(R)-2-methylmalate dehydratase small subunit: leuD.
3) (2R,3S)-3-Isopropylmalate => 4-Methyl-2-oxopentanoate. (2R,3S)-3-Isopropylmalate + NAD+ <=> (2S)-2-Isopropyl-3-oxosuccinate + NADH + H+ (R04426, EC 1.1.1.85). Catalysed by 3-isopropylmalate dehydrogenase: LSS_09539. Then: 4-Methyl-2-oxopentanoate + CO2 <=> (2S)-2-Isopropyl-3-oxosuccinate (R01652). Non-enzymatic.

Further reactions
L-Aspartate => 4-Phospho-L-aspartate. ATP + L-Aspartate <=> ADP + 4-Phospho-L-aspartate (R00480, EC 2.7.2.4). Catalysed by aspartate kinase: LSS_17630.
4-Phospho-L-aspartate => L-Aspartate 4-semialdehyde. L-Aspartate 4-semialdehyde + Orthophosphate + NADP+ <=> 4-Phospho-L-aspartate + NADPH + H+ (R02291, EC 1.2.1.11). Catalysed by aspartate-semialdehyde dehydrogenase: LSS_08689.
2-Oxoglutarate <=> L-Glutamate. L-Alanine + 2-Oxoglutarate <=> Pyruvate + L-Glutamate (R00258, EC 2.6.1.2). Catalysed by alanine-synthesizing transaminase: LSS_08039.
Links 2-Oxoglutarate + L-Phenylalanine and L-Glutamate + Phenylpyruvate. L-Phenylalanine + 2-Oxoglutarate <=> Phenylpyruvate + L-Glutamate (R00694, EC 2.6.1.1). Catalysed by aspartate aminotransferase: LSS_09439.
Links 2-Oxoglutarate + L-Tyrosine and L-Glutamate + 3-(4-Hydroxyphenyl)pyruvate. L-Tyrosine + 2-Oxoglutarate <=> 3-(4-Hydroxyphenyl)pyruvate + L-Glutamate (R00734, EC 2.6.1.1). Catalysed by aspartate aminotransferase: LSS_09439.
2-Oxoglutarate => Succinyl-CoA. 2-Oxoglutarate + CoA + NAD+ <=> Succinyl-CoA + CO2 + NADH + H+ (R08549, EC 1.2.1.105). Catalysed by 2-oxoglutarate dehydrogenase E1 component: LSS_03364; dihydrolipoyl dehydrogenase: LSS_01767, LSS_03369; 2-oxoglutarate dehydrogenase E2 component (dihydrolipoamide succinyltransferase): LSS_03374.
2-Oxoadipate => Glutaryl-CoA. 2-Oxoadipate + CoA + NAD+ <=> Glutaryl-CoA + CO2 + NADH + H+ (R01933, EC 1.2.1.-). Catalysed by dihydrolipoyl dehydrogenase: LSS_01767, LSS_03369; 2-oxoglutarate dehydrogenase E2 component (dihydrolipoamide succinyltransferase): LSS_03374.
Pyruvate => Acetyl-CoA. Pyruvate + CoA + NAD+ <=> Acetyl-CoA + CO2 + NADH + H+ (R00209, EC 1.2.1.104). Catalysed by pyruvate dehydrogenase E1 component subunit alpha: LSS_16791; pyruvate dehydrogenase E1 component subunit beta: LSS_16796; dihydrolipoyl dehydrogenase: LSS_01767, LSS_03369; pyruvate dehydrogenase E2 component (dihydrolipoyllysine-residue acetyltransferase): LSS_16801.
3-Methyl-2-oxobutanoic acid => 2-Methylpropanoyl-CoA. 3-Methyl-2-oxobutanoic acid + CoA + NAD+ <=> 2-Methylpropanoyl-CoA + CO2 + NADH + H+ (R01210, EC 1.2.1.25). Catalysed by dihydrolipoyl dehydrogenase: LSS_01767, LSS_03369.
2-Oxobutanoate <=> (S)-2-Aminobutanoate. (S)-2-Aminobutanoate + 2-Oxoglutarate <=> 2-Oxobutanoate + L-Glutamate (R10991, EC 2.6.1.42). Catalysed by branched-chain amino acid aminotransferase: LSS_15386.
(S)-3-Methyl-2-oxopentanoic acid => (S)-2-Methylbutanoyl-CoA. (S)-3-Methyl-2-oxopentanoic acid + CoA + NAD+ <=> (S)-2-Methylbutanoyl-CoA + CO2 + NADH + H+ (R03171, EC 1.2.1.25). Catalysed by dihydrolipoyl dehydrogenase: LSS_01767, LSS_03369.
Oxaloacetate <=> L-Aspartate. L-Aspartate + 2-Oxoglutarate <=> Oxaloacetate + L-Glutamate (R00355, EC 2.6.1.1). Catalysed by aspartate aminotransferase: LSS_09439.
alpha-Isopropylmalate => (2R,3S)-3-Isopropylmalate. (2R,3S)-3-Isopropylmalate <=> alpha-Isopropylmalate (R10170, EC 4.2.1.33). Catalysed by 3-isopropylmalate/(R)-2-methylmalate dehydratase large subunit: LSS_09274; 3-isopropylmalate/(R)-2-methylmalate dehydratase small subunit: leuD.
(2R,3S)-3-Isopropylmalate => 4-Methyl-2-oxopentanoate. (2R,3S)-3-Isopropylmalate + NAD+ <=> 4-Methyl-2-oxopentanoate + CO2 + NADH + H+ (R10052, EC 1.1.1.85). Catalysed by 3-isopropylmalate dehydrogenase: LSS_09539.
4-Methyl-2-oxopentanoate <=> L-Leucine. L-Leucine + 2-Oxoglutarate <=> 4-Methyl-2-oxopentanoate + L-Glutamate (R01090, EC 2.6.1.42). Catalysed by branched-chain amino acid aminotransferase: LSS_15386.
4-Methyl-2-oxopentanoate => 3-Methylbutanoyl-CoA. 4-Methyl-2-oxopentanoate + CoA + NAD+ <=> 3-Methylbutanoyl-CoA + CO2 + NADH + H+ (R01651, EC 1.2.1.25). Catalysed by dihydrolipoyl dehydrogenase: LSS_01767, LSS_03369.
2-(2'-Methylthio)ethylmalic acid <=> 3-(2'-Methylthio)ethylmalic acid (R08620, EC 4.2.1.170). Catalysed by 3-isopropylmalate/(R)-2-methylmalate dehydratase large subunit: LSS_09274.
Links 2-Oxo-5-methylthiopentanoic acid and Homomethionine. 2-Oxo-5-methylthiopentanoic acid + L-Amino acid <=> Homomethionine + 2-Oxo acid (R08622, EC 2.6.1.-). Catalysed by branched-chain amino acid aminotransferase: LSS_15386.
2-(3'-Methylthio)propylmalic acid <=> 3-(3'-Methylthio)propylmalic acid (R08624, EC 4.2.1.170). Catalysed by 3-isopropylmalate/(R)-2-methylmalate dehydratase large subunit: LSS_09274.
Links 2-Oxo-6-methylthiohexanoic acid and Dihomomethionine. 2-Oxo-6-methylthiohexanoic acid + L-Amino acid <=> Dihomomethionine + 2-Oxo acid (R08626, EC 2.6.1.-). Catalysed by branched-chain amino acid aminotransferase: LSS_15386.
2-(4'-Methylthio)butylmalic acid <=> 3-(4'-Methylthio)butylmalic acid (R08628, EC 4.2.1.170). Catalysed by 3-isopropylmalate/(R)-2-methylmalate dehydratase large subunit: LSS_09274.
2-(5'-Methylthio)pentylmalic acid <=> 3-(5'-Methylthio)pentylmalic acid (R08634, EC 4.2.1.170). Catalysed by 3-isopropylmalate/(R)-2-methylmalate dehydratase large subunit: LSS_09274.
2-(6'-Methylthio)hexylmalic acid <=> 3-(6'-Methylthio)hexylmalic acid (R08641, EC 4.2.1.170). Catalysed by 3-isopropylmalate/(R)-2-methylmalate dehydratase large subunit: LSS_09274.
2-(7'-Methylthio)heptylmalic acid <=> 3-(7'-Methylthio)heptylmalic acid (R08645, EC 4.2.1.170). Catalysed by 3-isopropylmalate/(R)-2-methylmalate dehydratase large subunit: LSS_09274.

Modules complete in this genome
Valine/isoleucine biosynthesis, pyruvate => valine / 2-oxobutanoate => isoleucine (M00019)
Ornithine biosynthesis, glutamate => ornithine (M00028)
Citrate cycle, first carbon oxidation, oxaloacetate => 2-oxoglutarate (M00010)
Citrate cycle, second carbon oxidation, 2-oxoglutarate => oxaloacetate (M00011)
Isoleucine biosynthesis, pyruvate => 2-oxobutanoate (M00535)
Leucine biosynthesis, 2-oxoisovalerate => 2-oxoisocaproate (M00432)
Pyruvate oxidation, pyruvate => acetyl-CoA (M00307)

Related pathways
Citrate cycle (TCA cycle); Arginine biosynthesis; Alanine, aspartate and glutamate metabolism; Glycine, serine and threonine metabolism; Cysteine and methionine metabolism; Valine, leucine and isoleucine biosynthesis; Lysine biosynthesis; Lysine degradation; Pyruvate metabolism; Propanoate metabolism; Methane metabolism
